Cardiolipin Biosynthesis CL(i-12:0/i-19:0/i-19:0/a-21:0) (SMP0053562, PW054470)

Organism: Homo sapiens
Category: Disease

Summary:
Cardiolipin (CL) is an important component of the inner mitochondrial membrane where it constitutes about 20% of the total lipid composition. It is essential for the optimal function of numerous enzymes that are involved in mitochondrial energy metabolism. (Wikipedia) Cardiolipin biosynthesis occurs mainly in the mitochondria, but there also exists an alternative synthesis route for CDP-diacylglycerol that takes place in the endoplasmic reticulum. This second route may supplement this pathway. All membrane-localized enzymes are coloured dark green in the image. First, dihydroxyacetone phosphate (or glycerone phosphate) from glycolysis is used by the cytosolic enzyme glycerol-3-phosphate dehydrogenase [NAD(+)] to synthesize sn-glycerol 3-phosphate. Second, the mitochondrial outer membrane enzyme glycerol-3-phosphate acyltransferase esterifies an acyl-group to the sn-1 position of sn-glycerol 3-phosphate to form 1-acyl-sn-glycerol 3-phosphate (lysophosphatidic acid or LPA). Third, the enzyme 1-acyl-sn-glycerol-3-phosphate acyltransferase converts LPA into phosphatidic acid (PA or 1,2-diacyl-sn-glycerol 3-phosphate) by esterifying an acyl-group to the sn-2 position of the glycerol backbone. PA is then transferred to the inner mitochondrial membrane to continue cardiolipin synthesis. Fourth, magnesium-dependent phosphatidate cytidylyltransferase catalyzes the conversion of PA into CDP-diacylglycerol. Fifth, CDP-diacylglycerol--glycerol-3-phosphate 3-phosphatidyltransferase synthesizes phosphatidylglycerophosphate (PGP). Sixth, phosphatidylglycerophosphatase and protein-tyrosine phosphatase dephosphorylates PGP to form phosphatidylglycerol (PG). Last, cardiolipin synthase catalyzes the synthesis of cardiolipin by transferring a phosphatidyl group from a second CDP-diacylglycerol to PG. It requires a divalent metal cation cofactor. Newly synthesized cardiolipins undergo remodeling, a process carried out by the enzyme tafazzin. A mutated tafazzin gene disrupts this post-synthetic remodeling and causes Barth syndrome (BTHS), an X-linked human disease (PMID: 16973164). BTHS patients seem to lack acyl specificity and consequently, many potential cardiolipin species can exist (PMID: 16226238).

Steps:
1. NADH + Dihydroxyacetone phosphate + Hydrogen Ion => NAD + Glycerol 3-phosphate; catalysed by Glycerol-3-phosphate dehydrogenase [NAD(+)], cytoplasmic (GPD1)
2. Isododecanoyl-CoA + Glycerol 3-phosphate => Coenzyme A + LPA(i-12:0/0:0); catalysed by Glycerol-3-phosphate acyltransferase 1, mitochondrial (GPAM)
3. LPA(i-12:0/0:0) + Isononadecanoyl-CoA => Coenzyme A + PA(i-12:0/i-19:0); catalysed by 1-acyl-sn-glycerol-3-phosphate acyltransferase epsilon (AGPAT5)
4. Cytidine triphosphate + PA(i-12:0/i-19:0) => CDP-DG(i-12:0/i-19:0) + Pyrophosphate; catalysed by Phosphatidate cytidylyltransferase 2 (CDS2); EC 2.7.7.41
5. CDP-DG(i-12:0/i-19:0) + Glycerol 3-phosphate => Cytidine monophosphate + PGP(i-12:0/i-19:0); catalysed by CDP-diacylglycerol--glycerol-3-phosphate 3-phosphatidyltransferase, mitochondrial (PGS1); EC 2.7.8.5
6. Water + PGP(i-12:0/i-19:0) => PG(i-12:0/i-19:0) + Phosphate; catalysed by Phosphatidylglycerophosphatase and protein-tyrosine phosphatase 1 (PTPMT1)
7. CDP-DG(i-19:0/a-21:0) + PG(i-12:0/i-19:0) => Cytidine monophosphate + CL(i-12:0/i-19:0/i-19:0/a-21:0); catalysed by Cardiolipin synthase (CRLS1)

Linked pathways:
Glycolysis via Dihydroxyacetone phosphate

Proteins:
Phosphatidate cytidylyltransferase 2 (CDS2, O95674); Cardiolipin synthase (CRLS1, Q9UJA2); CDP-diacylglycerol--glycerol-3-phosphate 3-phosphatidyltransferase, mitochondrial (PGS1, Q32NB8); Glycerol-3-phosphate acyltransferase 1, mitochondrial (GPAM, Q9HCL2); Glycerol-3-phosphate dehydrogenase [NAD(+)], cytoplasmic (GPD1, P21695); Phosphatidylglycerophosphatase and protein-tyrosine phosphatase 1 (PTPMT1, Q8WUK0); 1-acyl-sn-glycerol-3-phosphate acyltransferase epsilon (AGPAT5, Q9NUQ2)

Metabolites:
CDP-DG(i-12:0/i-19:0); CDP-DG(i-19:0/a-21:0); CL(i-12:0/i-19:0/i-19:0/a-21:0); Coenzyme A; Cytidine monophosphate; Cytidine triphosphate; Dihydroxyacetone phosphate; Glycerol 3-phosphate; Hydrogen Ion; Isododecanoyl-CoA; Isononadecanoyl-CoA; LPA(i-12:0/0:0); NAD; NADH; PA(i-12:0/i-19:0); PG(i-12:0/i-19:0); PGP(i-12:0/i-19:0); Phosphate; Pyrophosphate; Water

References:
PMID 16678169, PMID 21173190, PMID 22409430, PMID 18238778, PMID 16460752, PMID 24549054, PMID 7772607, PMID 14702039, PMID 17974005